One subsystem of Streptococcus_pneumoniae_R6_SEED_model (yw595/SEED), a genome-scale metabolic model of Streptococcus pneumoniae R6: 3 reactions and 3 genes.

1. Carbamoyl-phosphate:L-ornithine carbamoyltransferase, EC 2.1.3.3
   Ornithine + Carbamoylphosphate -> Phosphate + 2 H+ + Citrulline  (cytosol)
   Genes: peg.1954

2. L-Citrulline:L-aspartate ligase (AMP-forming), EC 6.3.4.5
   ATP + L-Aspartate + Citrulline <-> PPi + AMP + L-Argininosuccinate  (cytosol)
   Genes: peg.102

3. N-(L-Argininosuccinate) arginie-lyase, EC 4.3.2.1
   L-Argininosuccinate <-> L-Arginine + Fumarate  (cytosol)
   Genes: peg.103

Genes: peg.103, peg.102, peg.1954

Subsystem: Arginine Biosynthesis